all_models_refined (auz107/DS_Lab): Cofactor and Prosthetic Group Biosynthesis
Organism: Shewanella oneidensis
88 reactions and 91 genes.
The model file names no subsystems; reactions are grouped by the subsystem or pathway that their identifiers have in BiGG, VMH, KEGG or MetaCyc, so a group may be only a fragment of its pathway.

reaction | equation | compartment | EC | gene rule | PMID
5'-deoxyadenosine nuclosidase | H2O + dad-5 => 5'-deoxyribose + Adenine | cytosol | - | SO3705 or SO1322 | -
Adenosyl cobinamide phosphate guanyltransferase | H+ + adcobap + GTP C10H12N5O14P3 => Diphosphate + adgcoba | cytosol | 2.7.7.62 | SO1037 | -
Acyl-carrier protein synthase | CoA + Apoprotein => H+ + ACP + Adenosine 3',5'-bisphosphate | cytosol | 2.7.8.7 | SO1352 | -
4-amino-4-deoxychorismate synthase | gln-L + Chorismate => glu-L + 4-amino-4-deoxychorismate | cytosol | 2.6.1.85 | SO0613 and SO2221 | -
4-aminobenzoate synthase | 4-amino-4-deoxychorismate => H+ + Pyruvate + 4-Aminobenzoate | cytosol | 4.1.3.38 | SO2615 or SO2614 | -
1-deoxy-D-xylulose 5-phosphate synthase | H+ + Pyruvate + Glyceraldehyde 3-phosphate => CO2 + 1-deoxy-D-xylulose 5-phosphate | cytosol | 2.2.1.7 | SO1525 | -
Pyridoxine 5'-phosphate synthase | NAD+ + 1-deoxy-D-xylulose 5-phosphate + O-Phospho-4-hydroxy-L-threonine => 2 H2O + H+ + NADH + Phosphate + CO2 + Pyridoxine 5'-phosphate | cytosol | - | SO1351 and SO3638 | -
Thiazole phosphate synthesis | ATP C10H12N5O13P3 + cys-L + 1-deoxy-D-xylulose 5-phosphate + tyr-L => H2O + H+ + AMP C10H12N5O7P + Diphosphate + CO2 + ala-L + 4-Hydroxy-benzyl alcohol + 4-Methyl-5-(2-phosphoethyl)-thiazole | cytosol | - | SO2264 and SO2443 and (SO2440 and SO2441) and SO1531 and SO2442 | -
Thiamine-phosphate diphosphorylase | H+ + 2-Methyl-4-amino-5-hydroxymethylpyrimidine diphosphate + 4-Methyl-5-(2-phosphoethyl)-thiazole => Diphosphate + Thiamin monophosphate | cytosol | 2.5.1.3 | SO2444 | -
Alanine transaminase | ala-L + Pyridoxal 5'-phosphate => Pyruvate + Pyridoxamine 5'-phosphate | cytosol | - | SO3471 | -
Pyridoxamine 5'-phosphate oxidase | H2O + Pyridoxamine 5'-phosphate + O2 => Ammonium + Pyridoxal 5'-phosphate + Hydrogen peroxide | cytosol | 1.4.3.5 | SO2895 | -
D-alanine transaminase | ala-D + Pyridoxal 5'-phosphate => Pyruvate + Pyridoxamine 5'-phosphate | cytosol | - | SO3471 | -
Biotin synthase (ala-L producing) | cys-L + Dethiobiotin <=> 2 H+ + ala-L + Biotin | cytosol | - | SO2740 | -
Dihydrofolate synthase | ATP C10H12N5O13P3 + glu-L + Dihydropteroate => H+ + ADP C10H12N5O10P2 + Phosphate + 7,8-Dihydrofolate | cytosol | 6.3.2.12, 6.3.2.17 | SO3067 | -
Dihydrofolate reductase | H+ + NADPH + 7,8-Dihydrofolate <=> NADP+ + 5,6,7,8-Tetrahydrofolate | cytosol | 1.5.1.3 | SO3646 | -
Glutamyl-tRNA synthetase | ATP C10H12N5O13P3 + glu-L + TRNA (Glu) => AMP C10H12N5O7P + Diphosphate + L-Glutamyl-tRNA(Glu) | cytosol | 6.1.1, 6.1.1.17, 6.1.1.24 | SO3130 | -
Glutamyl-tRNA reductase | H+ + NADPH + L-Glutamyl-tRNA(Glu) => NADP+ + L-Glutamate 1-semialdehyde + TRNA (Glu) | cytosol | 1.2.1.70 | SO3834 | -
O-Phospho-4-hydroxy-L-threonine:2-oxoglutarate aminotransferase | glu-L + 2-Oxo-3-hydroxy-4-phosphobutanoate <=> 2-Oxoglutarate + O-Phospho-4-hydroxy-L-threonine | cytosol | 2.6.1.52 | SO2410 | -
2-oxoglutarate decarboxylase | 2 H+ + 2-Oxoglutarate + Thiamine diphosphate => CO2 + Succinate semialdehyde-thiamin diphosphate anion | cytosol | 4.1.1.71 | SO4573 | -
2-succinyl-6-hydroxy-2,4-cyclohexadiene 1-carboxylate synthase | Isochorismate + Succinate semialdehyde-thiamin diphosphate anion => H+ + Pyruvate + Thiamine diphosphate + 2-Succinyl-6-hydroxy-2,4-cyclohexadiene-1-carboxylate | cytosol | - | SO4573 | -
O-succinylbenzoate-CoA synthase | 2-Succinyl-6-hydroxy-2,4-cyclohexadiene-1-carboxylate => H2O + O-Succinylbenzoate | cytosol | 4.2.1.113 | SO4575 | -
O-succinylbenzoate-CoA ligase | CoA + ATP C10H12N5O13P3 + O-Succinylbenzoate => AMP C10H12N5O7P + Diphosphate + O-Succinylbenzoyl-CoA | cytosol | 6.2.1.26 | SO4576 | -
Naphthoate synthase | O-Succinylbenzoyl-CoA => CoA + 1,4-Dihydroxy-2-naphthoate | cytosol | 4.1.3.36 | SO4739 | -
4-amino-2-methyl-5-phosphomethylpyrimidine synthetase | H2O + 5-amino-1-(5-phospho-D-ribosyl)imidazole => 4 H+ + 4-Amino-2-methyl-5-phosphomethylpyrimidine + 2 Formate | cytosol | - | SO2445 | -
Phosphomethylpyrimidine kinase | ATP C10H12N5O13P3 + 4-Amino-2-methyl-5-phosphomethylpyrimidine => ADP C10H12N5O10P2 + 2-Methyl-4-amino-5-hydroxymethylpyrimidine diphosphate | cytosol | 2.7.4.7 | SO2444 | -
Aspartate 1-decarboxylase | H+ + asp-L => CO2 + ala-B | cytosol | 4.1.1.11, 4.1.1.15 | - | -
Pantothenate synthase | ATP C10H12N5O13P3 + ala-B + (R)-Pantoate => H+ + AMP C10H12N5O7P + Diphosphate + (R)-Pantothenate | cytosol | 6.3.2.1 | SO0869 | -
Pantothenate kinase | ATP C10H12N5O13P3 + (R)-Pantothenate => H+ + ADP C10H12N5O10P2 + D-4'-Phosphopantothenate | cytosol | 2.7.1.33 | SO0215 | -
L-aspartate oxidase | asp-L + ubq8 => H+ + Iminoaspartate + ubq8h2 | cytosol | - | SO1341 | -
Quinolinate synthase | Iminoaspartate + Dihydroxyacetone phosphate => 2 H2O + Phosphate + Quinolinate | cytosol | 2.5.1.72 | SO2342 | -
Nicotinate-nucleotide diphosphorylase (carboxylating) | 2 H+ + 5-Phospho-alpha-D-ribose 1-diphosphate + Quinolinate => Diphosphate + CO2 + Nicotinate D-ribonucleotide | cytosol | 2.4.2.19 | SO0419 | -
Nicotinate-nucleotide dimethylbenzimidazole phosphoribosyltransferase | Nicotinate D-ribonucleotide + 5,6-Dimethylbenzimidazole => H+ + Nicotinate + N1-(5-Phospho-alpha-D-ribosyl)-5,6-dimethylbenzimidazole | cytosol | 2.4.2.21 | SO1035 | -
L-aspartate oxidase | Fumarate + asp-L => H+ + Iminoaspartate + Succinate | cytosol | 1.5.99 | SO1341 | -
L-aspartate oxidase | asp-L + O2 => H+ + Iminoaspartate + Hydrogen peroxide | cytosol | 1.4.3.16 | SO1341 | -
Cobinamide adenyltransferase | H2O + ATP C10H12N5O13P3 + Cobinamide <=> Diphosphate + Phosphate + adcoba | cytosol | 2.5.1.17 | SO1039 | -
Cob(I)alamin adenosyltransferase | H2O + ATP C10H12N5O13P3 + Cob(I)alamin <=> Diphosphate + Phosphate + cobamcoa | cytosol | 2.5.1.17 | SO1039 | -
Chorismate pyruvate lyase | Chorismate => 4-Hydroxybenzoate + Pyruvate | cytosol | 4.1.3.40 | SO0131 | -
Hydroxybenzoate octaprenyltransferase | 4-Hydroxybenzoate + All-trans-Octaprenyl diphosphate => Diphosphate + 3-Octaprenyl-4-hydroxybenzoate | cytosol | 2.5.1.39 | SO0468 | -
Octaprenyl-hydroxybenzoate decarboxylase | H+ + 3-Octaprenyl-4-hydroxybenzoate => CO2 + 2-Octaprenylphenol | cytosol | 4.1.1.98 | SO3804 or SO0506 | -
2-Octaprenylphenol hydroxylase | 0.5 O2 + 2-Octaprenylphenol => 2-Octaprenyl-6-hydroxyphenol | cytosol | - | SO4201 | -
2-octaprenyl-6-hydroxyphenol methylase | S-Adenosyl-L-methionine + 2-Octaprenyl-6-hydroxyphenol => H+ + S-Adenosyl-L-homocysteine + 2-Octaprenyl-6-methoxyphenol | cytosol | 2.1.1.222 | SO2413 | -
2-octaprenyl-6-methoxyphenol hydroxylase | 0.5 O2 + 2-Octaprenyl-6-methoxyphenol => 2-Octaprenyl-6-methoxy-1,4-benzoquinol | cytosol | - | SO0777 | -
2-Octaprenyl-6-methoxy-benzoquinol methylase | S-Adenosyl-L-methionine + 2-Octaprenyl-6-methoxy-1,4-benzoquinol => H+ + S-Adenosyl-L-homocysteine + 2-Octaprenyl-3-methyl-6-methoxy- 1,4-benzoquinol | cytosol | 2.1.1.201 | SO4199 | -
2-Octaprenyl-3-methyl-6-methoxy-1,4-benzoquinol hydroxylase | 0.5 O2 + 2-Octaprenyl-3-methyl-6-methoxy- 1,4-benzoquinol => 2-Octaprenyl-3-methyl-5-hydroxy-6-methoxy-1,4-benzoquinol | cytosol | - | SO1183 | -
3-Dimethylubiquinonol 3-methyltransferase | S-Adenosyl-L-methionine + 2-Octaprenyl-3-methyl-5-hydroxy-6-methoxy-1,4-benzoquinol => H+ + S-Adenosyl-L-homocysteine + ubq8h2 | cytosol | 2.1.1.64 | SO2413 | -
3,4-Dihydroxy-2-butanone-4-phosphate synthase | ru5p-D => H+ + Formate + 3,4-dihydroxy-2-butanone 4-phosphate | cytosol | 4.1.99.12 | SO3467 or SO0142 | -
Riboflavin synthase | 3,4-dihydroxy-2-butanone 4-phosphate + 4-(1-D-Ribitylamino)-5-aminouracil => 2 H2O + Phosphate + 6,7-Dimethyl-8-(1-D-ribityl)lumazine | cytosol | 2.5.1.78, 2.5.1.9 | SO2296 and SO3466 | -
Riboflavin synthase | 2 6,7-Dimethyl-8-(1-D-ribityl)lumazine => Riboflavin C17H20N4O6 + 4-(1-D-Ribitylamino)-5-aminouracil | cytosol | 2.5.1.9 | SO3468 | -
Riboflavin kinase | ATP C10H12N5O13P3 + Riboflavin C17H20N4O6 => H+ + ADP C10H12N5O10P2 + FMN C17H19N4O9P | cytosol | 2.7.1.26 | SO3533 | -
FMN adenylyltransferase | H+ + ATP C10H12N5O13P3 + FMN C17H19N4O9P => Diphosphate + FAD | cytosol | 2.7.7.2 | SO3533 | -
FMN reductase | H+ + NADH + FMN C17H19N4O9P => NAD+ + Flavin mononucleotide reduced C17H21N4O9P | cytosol | 1.5.1.-, 1.5.1.36, 1.5.1.39 | SO0504 | -
Diaminohydroxyphosphoribosylaminopryrimidine deaminase (25drapp) | H2O + H+ + 2 5 Diamino 6 hydroxy 4 5 phosphoribosylamino pyrimidine C9H14N5O8P => Ammonium + 5-Amino-6-(5'-phosphoribosylamino)uracil | cytosol | 3.5.4.26 | SO3469 | -
5-amino-6-(5-phosphoribosylamino)uracil reductase | H+ + NADPH + 5-Amino-6-(5'-phosphoribosylamino)uracil => NADP+ + 5-Amino-6-(5'-phosphoribitylamino)uracil | cytosol | 1.1.1.193 | SO3469 | -
Pyrimidine phosphatase | H2O + 5-Amino-6-(5'-phosphoribitylamino)uracil => Phosphate + 4-(1-D-Ribitylamino)-5-aminouracil | cytosol | 3.1.3.-, 3.1.3.104 | - | -
1-hydroxy-2-methyl-2-(E)-butenyl 4-diphosphate reductase (dmpp) | H+ + NADH + 1-hydroxy-2-methyl-2-(E)-butenyl 4-diphosphate => H2O + NAD+ + Dimethylallyl diphosphate | cytosol | 1.17.1.2 | SO3529 | -
Dimethylallyltranstransferase | Dimethylallyl diphosphate + Isopentenyl diphosphate => Diphosphate + Geranyl diphosphate | cytosol | 2.5.1.1 | SO1526 | -
Geranyltranstransferase | Isopentenyl diphosphate + Geranyl diphosphate => Diphosphate + Farnesyl diphosphate | cytosol | 2.5.1.10 | SO1526 | -
Heme O synthase | H2O + Protoheme C34H30FeN4O4 + Farnesyl diphosphate => H+ + Diphosphate + Heme O C49H56FeN4O5 | cytosol | 2.5.1.- | SO4614 | -
Undecaprenyl diphosphate synthase | 8 Isopentenyl diphosphate + Farnesyl diphosphate => 8 Diphosphate + Undecaprenyl diphosphate | cytosol | 2.5.1, 2.5.1.31, 2.5.1. | SO1633 | -
Erythrose 4-phosphate dehydrogenase | H2O + NAD+ + D-Erythrose 4-phosphate <=> 2 H+ + NADH + 4-Phospho-D-erythronate | cytosol | 1.2.1.72 | SO0931 | -
Erythronate 4-phosphate (4per) dehydrogenase | NAD+ + 4-Phospho-D-erythronate <=> H+ + NADH + 2-Oxo-3-hydroxy-4-phosphobutanoate | cytosol | 1.1.1.290 | SO3071 | -
Glutathione synthetase | ATP C10H12N5O13P3 + Glycine + Gamma-L-Glutamyl-L-cysteine => H+ + ADP C10H12N5O10P2 + Phosphate + Reduced glutathione | cytosol | 6.3.2.3 | SO0831 | -
GTP cyclohydrolase I | H2O + GTP C10H12N5O14P3 => H+ + Formate + 2-Amino-4-hydroxy-6-(erythro-1,2,3-trihydroxypropyl)dihydropteridine triphosphate | cytosol | 3.5.4.16 | SO4254 | -
Dihydroneopterin triphosphate pyrophosphatase | H2O + 2-Amino-4-hydroxy-6-(erythro-1,2,3-trihydroxypropyl)dihydropteridine triphosphate => H+ + Diphosphate + Dihydroneopterin monophosphate | cytosol | 3.6.1.67 | - | -
Dihydroneopterin monophosphate dephosphorylase | H2O + Dihydroneopterin monophosphate => Phosphate + Dihydroneopterin | cytosol | 3.6.1, 3.6.1.- | - | -
GTP diphosphokinase | ATP C10H12N5O13P3 + GTP C10H12N5O14P3 => H+ + AMP C10H12N5O7P + Guanosine 3'-diphosphate 5'-triphosphate | cytosol | 2.7.6.5 | SO3455 | -
1-hydroxy-2-methyl-2-(E)-butenyl 4-diphosphate reductase (ipdp) | H+ + NADH + 1-hydroxy-2-methyl-2-(E)-butenyl 4-diphosphate => H2O + NAD+ + Isopentenyl diphosphate | cytosol | 1.17.1.2 | SO3529 | -
2-C-methyl-D-erythritol 4-phosphate cytidylyltransferase | H+ + CTP C9H12N3O14P3 + 2-C-methyl-D-erythritol 4-phosphate => Diphosphate + 4-(cytidine 5'-diphospho)-2-C-methyl-D-erythritol | cytosol | 2.7.7.60 | SO3438 | -
4-(cytidine 5'-diphospho)-2-C-methyl-D-erythritol kinase | ATP C10H12N5O13P3 + 4-(cytidine 5'-diphospho)-2-C-methyl-D-erythritol => H+ + ADP C10H12N5O10P2 + 2-phospho-4-(cytidine 5'-diphospho)-2-C-methyl-D-erythritol | cytosol | 2.7.1.148 | SO3836 | -
2-C-methyl-D-erythritol 2,4-cyclodiphosphate synthase | 2-phospho-4-(cytidine 5'-diphospho)-2-C-methyl-D-erythritol => CMP C9H12N3O8P + 2-C-methyl-D-erythritol 2,4-cyclodiphosphate | cytosol | 4.6.1.12 | SO3437 | -
3-methyl-2-oxobutanoate hydroxymethyltransferase | H2O + 3-Methyl-2-oxobutanoate + 5,10-Methylenetetrahydrofolate => 5,6,7,8-Tetrahydrofolate + 2-Dehydropantoate | cytosol | 2.1.2.11 | SO0870 | -
2-dehydropantoate 2-reductase | H+ + NADPH + 2-Dehydropantoate => NADP+ + (R)-Pantoate | cytosol | 1.1.1.169 | SO3817 or SO4349 | -
NAD kinase | ATP C10H12N5O13P3 + NAD+ => H+ + ADP C10H12N5O10P2 + NADP+ | cytosol | 2.7.1.23 | SO1523 or SO3077 | -
NAD synthase (nh3) | ATP C10H12N5O13P3 + Ammonium + Deamino-NAD+ => H+ + AMP C10H12N5O7P + Diphosphate + NAD+ | cytosol | 6.3.1.5, 6.3.5.1 | SO2021 | -
Nicotinamide-nucleotide adenylyltransferase | H+ + ATP C10H12N5O13P3 + NMN C11H14N2O8P => Diphosphate + NAD+ | cytosol | 2.7.7.1, 2.7.7.18 | SO1171 | -
Porphobilinogen synthase | 2 5-Amino-4-oxopentanoate => 2 H2O + H+ + Porphobilinogen | cytosol | 4.2.1.24 | SO4208 or SO2587 | -
Hydroxymethylbilane synthase | H2O + 4 Porphobilinogen => 4 Ammonium + Hydroxymethylbilane | cytosol | 2.5.1.61, 4.3.1.8 | SO4313 | -
Uroporphyrinogen-III synthase | Hydroxymethylbilane => H2O + Uroporphyrinogen III | cytosol | 4.2.1.75 | SO4314 | -
Uroporphyrinogen methyltransferase | 2 S-Adenosyl-L-methionine + Uroporphyrinogen III => 2 H+ + 2 S-Adenosyl-L-homocysteine + Dihydrosirohydrochlorin C42H40N4O16 | cytosol | 2.1.1.107 | SO4315 or SO3728 | -
Sirohydrochlorin dehydrogenase (NAD) | NAD+ + Dihydrosirohydrochlorin C42H40N4O16 => H+ + NADH + Sirohydrochlorin C42H38N4O16 | cytosol | 1.3.1.76 | SO3108 | -
Sirohydrochlorin ferrochelatase | Fe2+ + Sirohydrochlorin C42H38N4O16 => 2 H+ + Siroheme C42H36FeN4O16 | cytosol | 4.99.1.4 | SO3108 | -
Uroporphyrinogen decarboxylase (uroporphyrinogen III) | 4 H+ + Uroporphyrinogen III => 4 CO2 + Coproporphyrinogen III | cytosol | 4.1.1.37 | SO0435 | -
Coproporphyrinogen oxidase (O2 required) | 2 H+ + O2 + Coproporphyrinogen III => 2 H2O + 2 CO2 + Protoporphyrinogen IX | cytosol | 1.3.3.3 | SO0038 | -
Protoporphyrinogen oxidase (aerobic) | 1.5 O2 + Protoporphyrinogen IX => 3 H2O + Protoporphyrin | cytosol | 1.3.3.4 | SO0027 or SO4316 or SO0025 | -
Ferrochelatase | Fe2+ + Protoporphyrin => H+ + Protoheme C34H30FeN4O4 | cytosol | 4.99.1.1 | SO3348 or SO2019 | -
Phosphopantothenoylcysteine decarboxylase | H+ + N-((R)-4-Phosphopantothenoyl)-L-cysteine => CO2 + Pantetheine 4'-phosphate | cytosol | 4.1.1.36 | SO4249 | -
Pantetheine-phosphate adenylyltransferase | H+ + ATP C10H12N5O13P3 + Pantetheine 4'-phosphate => Diphosphate + Dephospho-CoA | cytosol | 2.7.7.3 | SO4684 | -
Dephospho-CoA kinase | ATP C10H12N5O13P3 + Dephospho-CoA => CoA + H+ + ADP C10H12N5O10P2 | cytosol | 2.7.1.24 | SO0413 | -